# Cardiolipin Biosynthesis CL(10:0/i-14:0/a-15:0/i-17:0) (SMP0181203, PW182895)

Organism: Homo sapiens
Category: Metabolic

## Description
Cardiolipin (CL) is an important component of the inner mitochondrial membrane where it constitutes about 20% of the total lipid composition. It is essential for the optimal function of numerous enzymes that are involved in mitochondrial energy metabolism (Wikipedia). Cardiolipin biosynthesis occurs mainly in the mitochondria, but there also exists an alternative synthesis route for CDP-diacylglycerol that takes place in the endoplasmic reticulum. This second route may supplement this pathway. All membrane-localized enzymes are coloured dark green in the image. First, dihydroxyacetone phosphate (or glycerone phosphate) from glycolysis is used by the cytosolic enzyme glycerol-3-phosphate dehydrogenase [NAD(+)] to synthesize sn-glycerol 3-phosphate. Second, the mitochondrial outer membrane enzyme glycerol-3-phosphate acyltransferase esterifies an acyl-group to the sn-1 position of sn-glycerol 3-phosphate to form 1-acyl-sn-glycerol 3-phosphate (lysophosphatidic acid or LPA). Third, the enzyme 1-acyl-sn-glycerol-3-phosphate acyltransferase converts LPA into phosphatidic acid (PA or 1,2-diacyl-sn-glycerol 3-phosphate) by esterifying an acyl-group to the sn-2 position of the glycerol backbone. PA is then transferred to the inner mitochondrial membrane to continue cardiolipin synthesis. Fourth, magnesium-dependent phosphatidate cytidylyltransferase catalyzes the conversion of PA into CDP-diacylglycerol. Fifth, CDP-diacylglycerol--glycerol-3-phosphate 3-phosphatidyltransferase synthesizes phosphatidylglycerophosphate (PGP). Sixth, phosphatidylglycerophosphatase and protein-tyrosine phosphatase dephosphorylates PGP to form phosphatidylglycerol (PG). Last, cardiolipin synthase catalyzes the synthesis of cardiolipin by transferring a phosphatidyl group from a second CDP-diacylglycerol to PG. It requires a divalent metal cation cofactor.

## Reactions among these elements
1. Dihydroxyacetone phosphate + NADH => Glycerol 3-phosphate + NAD; catalysed by Glycerol-3-phosphate dehydrogenase [NAD(+)], cytoplasmic (GPD1)
2. Decanoyl-CoA + Glycerol 3-phosphate => Coenzyme A + LysoPA(10:0/0:0); catalysed by Glycerol-3-phosphate acyltransferase (GPAM), glycerol-3-phosphate acyltransferase
3. LysoPA(10:0/0:0) + Isotetradecanoyl-CoA => Coenzyme A + PA(10:0/i-14:0); catalysed by 1-Acyl-sn-glycerol-3-phosphate acyltransferase epsilon

## Proteins
Glycerol-3-phosphate dehydrogenase [NAD(+)], cytoplasmic (GPD1, P21695); 1-Acyl-sn-glycerol-3-phosphate acyltransferase epsilon (AGPAT5, Q9NUQ2); Phosphatidate cytidylyltransferase 2 (CDS2, O95674); CDP-diacylglycerol--glycerol-3-phosphate 3-phosphatidyltransferase, mitochondrial (PGS1, Q32NB8); Phosphatidylglycerophosphatase and protein-tyrosine phosphatase 1 (PTPMT1, Q8WUK0); Cardiolipin synthase (CRLS1, Q9UJA2); Glycerol-3-phosphate acyltransferase

## Genes in the diagram
GPAM

## Metabolites
CDP-DG(a-15:0/i-17:0); Coenzyme A; Cytidine monophosphate; Cytidine triphosphate; Decanoyl-CoA; Dihydroxyacetone phosphate; Glycerol 3-phosphate; Hydrogen Ion; Isotetradecanoyl-CoA; LysoPA(10:0/0:0); NAD; NADH; PA(10:0/i-14:0); PG(16:0/16:0); Phosphate; Pyrophosphate; Water

## References
PMID 16678169, PMID 21173190, PMID 22409430, PMID 18238778, PMID 16460752, PMID 24549054, PMID 7772607, PMID 14702039, PMID 17974005